860.19 (emmamglass/Bacterial_Pathogens_GENRE_Database): Pentose phosphate pathway
Organism: Fusobacterium periodonticum
10 reactions and 11 genes.
The model file names no subsystems; reactions are grouped by the subsystem or pathway that their identifiers have in BiGG, VMH, KEGG or MetaCyc, so a group may be only a fragment of its pathway.
The model names genes by KEGG entries, such as llp:GH975_03455. These are probably homologs, not this organism's own genes.

1. ATP:2-dehydro-3-deoxy-D-gluconate 6-phosphotransferase (rxn15220_c), EC 2.7.1.45
   2-keto-3-deoxygluconate + ATP ⇌ 2-Dehydro-3-deoxy-D-galactonate 6-phosphate + ADP + H+  (cytosol)
   Genes: llp:GH975_03455

2. 5-phosphoribose isomerase (rxn38284_c), EC 5.3.1.6
   ribose-5-phosphate ⇌ D-Ribulose5-phosphate  (cytosol)
   Genes: fpei:C4N17_00520 or pcay:FRD00_24375

3. Phosphogluconate Dehydrogenase (Decarboxylating) (rxn38009_c), EC 1.1.1.351, 1.1.1.44
   6-Phospho-D-gluconate + NADP ⇌ NADPH + CO2 + D-Ribulose5-phosphate  (cytosol)
   Genes: snu:SPNA45_01674

4. Erythrose-4-Phosphate Epimerase (rxn28146_c), EC 5.1.3.1
   D-Ribulose5-phosphate ⇌ D-Xylulose5-phosphate  (cytosol)
   Genes: fpei:C4N17_01155

5. Transketolase (rxn34273_c), EC 2.2.1.1
   D-Xylulose5-phosphate + alpha-D-Ribose 5-phosphate ⇌ Sedoheptulose7-phosphate + Glyceraldehyde3-phosphate  (cytosol)
   Genes: fpei:C4N17_05710 or fpei:C4N17_05715

6. D-Fructose 6-phosphate:D-glyceraldehyde-3-phosphate glycolaldehyde transferase (rxn27536_c), EC 2.2.1.1
   D-Xylulose5-phosphate + D-Erythrose4-phosphate ⇌ Glyceraldehyde3-phosphate + 6-O-phosphonato-beta-D-fructofuranose  (cytosol)
   Genes: fpei:C4N17_05710 or fpei:C4N17_05715

7. TRANSALDOL-RXN (rxn29919_c), EC 2.2.1.2
   Glyceraldehyde3-phosphate + Sedoheptulose7-phosphate ⇌ D-Erythrose4-phosphate + 6-O-phosphonato-beta-D-fructofuranose  (cytosol)

8. 5-phosphoribose pyrophosphorylase (rxn38273_c), EC 2.7.6.1
   ATP + ribose-5-phosphate ⇌ AMP + H+ + PRPP  (cytosol)
   Genes: fpei:C4N17_11290

9. Phosphoglucomutase (rxn34262_c), EC 5.4.2.2, 5.4.2.7
   Ribose 1-phosphate ⇌ alpha-D-Ribose 5-phosphate  (cytosol)
   Genes: fpei:C4N17_05105 or scou:SCORR_v1c07590

10. D-Glucono-1,5-lactone lactonohydrolase (rxn01107_c), EC 3.1.1.17
   Gluconolactone + H2O ⇌ GLCN + H+  (cytosol)
   Genes: psl:Psta_4204